# Novobiocin biosynthesis - Selenomonas sp. oral taxon 478
KEGG pathway sele00401
Organism: Selenomonas sp. oral taxon 478 (Prokaryotes > Bacteria > other Bacillota > Selenomonas)
The steps and any description are KEGG's general ones. This genome's genes are matched to them by orthology.
Class: Metabolism > Biosynthesis of other secondary metabolites

[Reactions]
* L-Tyrosine <=> 3-(4-Hydroxyphenyl)pyruvate. L-Tyrosine + 2-Oxoglutarate <=> 3-(4-Hydroxyphenyl)pyruvate + L-Glutamate (R00734, EC 2.6.1.1, 2.6.1.9). Catalysed by histidinol-phosphate aminotransferase: ADJ74_09860; aspartate aminotransferase: ADJ74_07965.
* Prephenate => 3-(4-Hydroxyphenyl)pyruvate. Prephenate + NAD+ <=> 3-(4-Hydroxyphenyl)pyruvate + CO2 + NADH + H+ (R01728, EC 1.3.1.12). Catalysed by prephenate dehydrogenase: ADJ74_00320.
